# Valine, leucine and isoleucine degradation - Lactococcus lactis subsp. cremoris MG1363
KEGG pathway llm00280
Organism: Lactococcus lactis subsp. cremoris MG1363 (Prokaryotes > Bacteria > Bacilli > Lactococcus)
Genes are placed on KEGG's reference pathway by orthology. The organism may not use every step.
Class: Metabolism > Amino acid metabolism

Reactions:
* L-Leucine <=> 4-Methyl-2-oxopentanoate. L-Leucine + 2-Oxoglutarate <=> 4-Methyl-2-oxopentanoate + L-Glutamate (R01090, EC 2.6.1.42). Catalysed by branched-chain amino acid aminotransferase: ilvE (llmg_1181).
* Enzyme N6-(dihydrolipoyl)lysine => Enzyme N6-(lipoyl)lysine. Enzyme N6-(dihydrolipoyl)lysine + NAD+ <=> Enzyme N6-(lipoyl)lysine + NADH + H+ (R07618, EC 1.8.1.4). Catalysed by dihydrolipoyl dehydrogenase: pdhD (llmg_0071).
* Acetyl-CoA <=> Acetoacetyl-CoA. 2 Acetyl-CoA <=> CoA + Acetoacetyl-CoA (R00238, EC 2.3.1.9). Catalysed by acetyl-CoA C-acetyltransferase: thiL (llmg_0930).
* Acetyl-CoA + Acetoacetyl-CoA => (S)-3-Hydroxy-3-methylglutaryl-CoA. (S)-3-Hydroxy-3-methylglutaryl-CoA + CoA <=> Acetyl-CoA + H2O + Acetoacetyl-CoA (R01978, EC 2.3.3.10). Catalysed by hydroxymethylglutaryl-CoA synthase: hmcM (llmg_0929).
* L-Valine <=> 3-Methyl-2-oxobutanoic acid. L-Valine + 2-Oxoglutarate <=> 3-Methyl-2-oxobutanoic acid + L-Glutamate (R01214, EC 2.6.1.42). Catalysed by branched-chain amino acid aminotransferase: ilvE.
* L-Isoleucine <=> (S)-3-Methyl-2-oxopentanoic acid. L-Isoleucine + 2-Oxoglutarate <=> (S)-3-Methyl-2-oxopentanoic acid + L-Glutamate (R02199, EC 2.6.1.42). Catalysed by branched-chain amino acid aminotransferase: ilvE.
